One subsystem of The Consensus Genome-Scale Metabolic Model of Yeast (hongzhonglu/digital_cell_course), a genome-scale metabolic model of Saccharomyces cerevisiae S288C: 65 reactions and 4 genes.

1. IPS phospholipase C, EC 3.1.4.-
   H2O + mannosylinositol phosphorylceramide A (C24) -> ceramide-1 (C24) + mannose-1D-myo-inositol 1-phosphate  (endoplasmic reticulum)
   Genes: ISC1
   Evidence: PMID 11006294, 18296751

2. ceramide-1 hydroxylase (24C), EC 1.-.-.-
   ceramide-1 (C24) + H+ + NADPH + oxygen -> ceramide-2 (C24) + H2O + NADP(+)  (endoplasmic reticulum)
   Genes: SUR2
   Evidence: PMID 18296751, 9368039

3. IPS phospholipase C, EC 3.1.4.-
   H2O + mannosylinositol phosphorylceramide A (C26) -> ceramide-1 (C26) + mannose-1D-myo-inositol 1-phosphate  (endoplasmic reticulum)
   Genes: ISC1
   Evidence: PMID 11006294, 18296751

4. ceramide-1 hydroxylase (26C), EC 1.-.-.-
   ceramide-1 (C26) + H+ + NADPH + oxygen -> ceramide-2 (C26) + H2O + NADP(+)  (endoplasmic reticulum)
   Genes: SUR2
   Evidence: PMID 18296751, 9368039

5. IPS phospholipase C, EC 3.1.4.-
   H2O + mannosylinositol phosphorylceramide B' (C24) -> ceramide-2' (C24) + mannose-1D-myo-inositol 1-phosphate  (endoplasmic reticulum)
   Genes: ISC1
   Evidence: PMID 11006294, 18296751

6. IPS phospholipase C, EC 3.1.4.-
   H2O + mannosylinositol phosphorylceramide B' (C26) -> ceramide-2' (C26) + mannose-1D-myo-inositol 1-phosphate  (endoplasmic reticulum)
   Genes: ISC1
   Evidence: PMID 11006294, 18296751

7. IPS phospholipase C, EC 3.1.4.-
   H2O + mannosylinositol phosphorylceramide B (C24) -> ceramide-2 (C24) + mannose-1D-myo-inositol 1-phosphate  (endoplasmic reticulum)
   Genes: ISC1
   Evidence: PMID 11006294, 18296751

8. IPS phospholipase C, EC 3.1.4.-
   H2O + mannosylinositol phosphorylceramide B (C26) -> ceramide-2 (C26) + mannose-1D-myo-inositol 1-phosphate  (endoplasmic reticulum)
   Genes: ISC1
   Evidence: PMID 11006294, 18296751

9. IPS phospholipase C, EC 3.1.4.-
   H2O + mannosylinositol phosphorylceramide C (C24) -> ceramide-3 (C24) + mannose-1D-myo-inositol 1-phosphate  (endoplasmic reticulum)
   Genes: ISC1
   Evidence: PMID 11006294, 18296751

10. IPS phospholipase C, EC 3.1.4.-
   H2O + mannosylinositol phosphorylceramide C (C26) -> ceramide-3 (C26) + mannose-1D-myo-inositol 1-phosphate  (endoplasmic reticulum)
   Genes: ISC1
   Evidence: PMID 11006294, 18296751

11. IPS phospholipase C, EC 3.1.4.-
   H2O + mannosylinositol phosphorylceramide D (C24) -> ceramide-4 (C24) + mannose-1D-myo-inositol 1-phosphate  (endoplasmic reticulum)
   Genes: ISC1
   Evidence: PMID 11006294, 18296751

12. IPS phospholipase C, EC 3.1.4.-
   H2O + mannosylinositol phosphorylceramide D (C26) -> ceramide-4 (C26) + mannose-1D-myo-inositol 1-phosphate  (endoplasmic reticulum)
   Genes: ISC1
   Evidence: PMID 11006294, 18296751

13. IPS phospholipase C, EC 3.1.4.-
   H2O + inositol phosphomannosylinositol phosphoceramide A (C24) -> ceramide-1 (C24) + mannose-(1D-myo-inositol 1-phosphate)2  (endoplasmic reticulum)
   Genes: ISC1
   Evidence: PMID 11006294, 18296751

14. IPS phospholipase C, EC 3.1.4.-
   H2O + inositol phosphomannosylinositol phosphoceramide A (C26) -> ceramide-1 (C26) + mannose-(1D-myo-inositol 1-phosphate)2  (endoplasmic reticulum)
   Genes: ISC1
   Evidence: PMID 11006294, 18296751

15. IPS phospholipase C, EC 3.1.4.-
   H2O + inositol phosphomannosylinositol phosphoceramide B' (C24) -> ceramide-2' (C24) + mannose-(1D-myo-inositol 1-phosphate)2  (endoplasmic reticulum)
   Genes: ISC1
   Evidence: PMID 11006294, 18296751

16. IPS phospholipase C, EC 3.1.4.-
   H2O + inositol phosphomannosylinositol phosphoceramide B' (C26) -> ceramide-2' (C26) + mannose-(1D-myo-inositol 1-phosphate)2  (endoplasmic reticulum)
   Genes: ISC1
   Evidence: PMID 11006294, 18296751

17. IPS phospholipase C, EC 3.1.4.-
   H2O + inositol phosphomannosylinositol phosphoceramide B (C24) -> ceramide-2 (C24) + mannose-(1D-myo-inositol 1-phosphate)2  (endoplasmic reticulum)
   Genes: ISC1
   Evidence: PMID 11006294, 18296751

18. IPS phospholipase C, EC 3.1.4.-
   H2O + inositol phosphomannosylinositol phosphoceramide B (C26) -> ceramide-2 (C26) + mannose-(1D-myo-inositol 1-phosphate)2  (endoplasmic reticulum)
   Genes: ISC1
   Evidence: PMID 11006294, 18296751

19. IPS phospholipase C, EC 3.1.4.-
   H2O + inositol phosphomannosylinositol phosphoceramide C (C24) -> ceramide-3 (C24) + mannose-(1D-myo-inositol 1-phosphate)2  (endoplasmic reticulum)
   Genes: ISC1
   Evidence: PMID 11006294, 18296751

20. IPS phospholipase C, EC 3.1.4.-
   H2O + inositol phosphomannosylinositol phosphoceramide C (C26) -> ceramide-3 (C26) + mannose-(1D-myo-inositol 1-phosphate)2  (endoplasmic reticulum)
   Genes: ISC1
   Evidence: PMID 11006294, 18296751

21. IPS phospholipase C, EC 3.1.4.-
   H2O + inositol phosphomannosylinositol phosphoceramide D (C24) -> ceramide-4 (C24) + mannose-(1D-myo-inositol 1-phosphate)2  (endoplasmic reticulum)
   Genes: ISC1
   Evidence: PMID 11006294, 18296751

22. IPS phospholipase C, EC 3.1.4.-
   H2O + inositol phosphomannosylinositol phosphoceramide D (C26) -> ceramide-4 (C26) + mannose-(1D-myo-inositol 1-phosphate)2  (endoplasmic reticulum)
   Genes: ISC1
   Evidence: PMID 11006294, 18296751

23. IPS phospholipase C, EC 3.1.4.-
   H2O + inositol-P-ceramide A (C24) -> 1D-myo-inositol 3-phosphate + ceramide-1 (C24) + 2 H+  (mitochondrion)
   Genes: ISC1
   Evidence: PMID 17880915, 18296751
   Note: model.S(606,481) curated (PR #222)

24. IPS phospholipase C, EC 3.1.4.-
   H2O + inositol-P-ceramide A (C26) -> 1D-myo-inositol 3-phosphate + ceramide-1 (C26) + 2 H+  (mitochondrion)
   Genes: ISC1
   Evidence: PMID 17880915, 18296751
   Note: model.S(606,482) curated (PR #222)

25. IPS phospholipase C, EC 3.1.4.-
   H2O + inositol-P-ceramide B' (C24) -> 1D-myo-inositol 3-phosphate + ceramide-2' (C24) + 2 H+  (mitochondrion)
   Genes: ISC1
   Evidence: PMID 17880915, 18296751
   Note: model.S(606,483) curated (PR #222)

26. IPS phospholipase C, EC 3.1.4.-
   H2O + inositol-P-ceramide B' (C26) -> 1D-myo-inositol 3-phosphate + ceramide-2' (C26) + 2 H+  (mitochondrion)
   Genes: ISC1
   Evidence: PMID 17880915, 18296751
   Note: model.S(606,484) curated (PR #222)

27. IPS phospholipase C, EC 3.1.4.-
   H2O + inositol-P-ceramide B (C24) -> 1D-myo-inositol 3-phosphate + ceramide-2 (C24) + 2 H+  (mitochondrion)
   Genes: ISC1
   Evidence: PMID 17880915, 18296751
   Note: model.S(606,485) curated (PR #222)

28. IPS phospholipase C, EC 3.1.4.-
   H2O + inositol-P-ceramide B (C26) -> 1D-myo-inositol 3-phosphate + ceramide-2 (C26) + 2 H+  (mitochondrion)
   Genes: ISC1
   Evidence: PMID 17880915, 18296751
   Note: model.S(606,486) curated (PR #222)

29. IPS phospholipase C, EC 3.1.4.-
   H2O + inositol-P-ceramide C (C24) -> 1D-myo-inositol 3-phosphate + ceramide-3 (C24) + 2 H+  (mitochondrion)
   Genes: ISC1
   Evidence: PMID 17880915, 18296751
   Note: model.S(606,487) curated (PR #222)

30. IPS phospholipase C, EC 3.1.4.-
   H2O + inositol-P-ceramide C (C26) -> 1D-myo-inositol 3-phosphate + ceramide-3 (C26) + 2 H+  (mitochondrion)
   Genes: ISC1
   Evidence: PMID 17880915, 18296751
   Note: model.S(606,488) curated (PR #222)

31. IPS phospholipase C, EC 3.1.4.-
   H2O + inositol-P-ceramide D (C24) -> 1D-myo-inositol 3-phosphate + ceramide-4 (C24) + 2 H+  (mitochondrion)
   Genes: ISC1
   Evidence: PMID 17880915, 18296751
   Note: model.S(606,489) curated (PR #222)

32. IPS phospholipase C, EC 3.1.4.-
   H2O + inositol-P-ceramide D (C26) -> 1D-myo-inositol 3-phosphate + ceramide-4 (C26) + 2 H+  (mitochondrion)
   Genes: ISC1
   Evidence: PMID 17880915, 18296751
   Note: model.S(606,490) curated (PR #222)

33. IPS phospholipase C, EC 3.1.4.-
   H2O + mannosylinositol phosphorylceramide A (C24) -> ceramide-1 (C24) + mannose-1D-myo-inositol 1-phosphate  (mitochondrion)
   Genes: ISC1
   Evidence: PMID 17880915, 18296751

34. IPS phospholipase C, EC 3.1.4.-
   H2O + mannosylinositol phosphorylceramide A (C26) -> ceramide-1 (C26) + mannose-1D-myo-inositol 1-phosphate  (mitochondrion)
   Genes: ISC1
   Evidence: PMID 17880915, 18296751

35. IPS phospholipase C, EC 3.1.4.-
   H2O + mannosylinositol phosphorylceramide B' (C24) -> ceramide-2' (C24) + mannose-1D-myo-inositol 1-phosphate  (mitochondrion)
   Genes: ISC1
   Evidence: PMID 17880915, 18296751

36. IPS phospholipase C, EC 3.1.4.-
   H2O + mannosylinositol phosphorylceramide B' (C26) -> ceramide-2' (C26) + mannose-1D-myo-inositol 1-phosphate  (mitochondrion)
   Genes: ISC1
   Evidence: PMID 17880915, 18296751

37. IPS phospholipase C, EC 3.1.4.-
   H2O + mannosylinositol phosphorylceramide B (C24) -> ceramide-2 (C24) + mannose-1D-myo-inositol 1-phosphate  (mitochondrion)
   Genes: ISC1
   Evidence: PMID 17880915, 18296751

38. IPS phospholipase C, EC 3.1.4.-
   H2O + mannosylinositol phosphorylceramide B (C26) -> ceramide-2 (C26) + mannose-1D-myo-inositol 1-phosphate  (mitochondrion)
   Genes: ISC1
   Evidence: PMID 17880915, 18296751

39. IPS phospholipase C, EC 3.1.4.-
   H2O + mannosylinositol phosphorylceramide C (C24) -> ceramide-3 (C24) + mannose-1D-myo-inositol 1-phosphate  (mitochondrion)
   Genes: ISC1
   Evidence: PMID 17880915, 18296751

40. IPS phospholipase C, EC 3.1.4.-
   H2O + mannosylinositol phosphorylceramide C (C26) -> ceramide-3 (C26) + mannose-1D-myo-inositol 1-phosphate  (mitochondrion)
   Genes: ISC1
   Evidence: PMID 17880915, 18296751

41. IPS phospholipase C, EC 3.1.4.-
   H2O + mannosylinositol phosphorylceramide D (C24) -> ceramide-4 (C24) + mannose-1D-myo-inositol 1-phosphate  (mitochondrion)
   Genes: ISC1
   Evidence: PMID 17880915, 18296751

42. IPS phospholipase C, EC 3.1.4.-
   H2O + mannosylinositol phosphorylceramide D (C26) -> ceramide-4 (C26) + mannose-1D-myo-inositol 1-phosphate  (mitochondrion)
   Genes: ISC1
   Evidence: PMID 17880915, 18296751

43. IPS phospholipase C, EC 3.1.4.-
   H2O + inositol phosphomannosylinositol phosphoceramide A (C24) -> ceramide-1 (C24) + mannose-(1D-myo-inositol 1-phosphate)2  (mitochondrion)
   Genes: ISC1
   Evidence: PMID 17880915, 18296751

44. IPS phospholipase C, EC 3.1.4.-
   H2O + inositol phosphomannosylinositol phosphoceramide A (C26) -> ceramide-1 (C26) + mannose-(1D-myo-inositol 1-phosphate)2  (mitochondrion)
   Genes: ISC1
   Evidence: PMID 17880915, 18296751

45. IPS phospholipase C, EC 3.1.4.-
   H2O + inositol phosphomannosylinositol phosphoceramide B' (C24) -> ceramide-2' (C24) + mannose-(1D-myo-inositol 1-phosphate)2  (mitochondrion)
   Genes: ISC1
   Evidence: PMID 17880915, 18296751

46. IPS phospholipase C, EC 3.1.4.-
   H2O + inositol phosphomannosylinositol phosphoceramide B' (C26) -> ceramide-2' (C26) + mannose-(1D-myo-inositol 1-phosphate)2  (mitochondrion)
   Genes: ISC1
   Evidence: PMID 17880915, 18296751

47. IPS phospholipase C, EC 3.1.4.-
   H2O + inositol phosphomannosylinositol phosphoceramide B (C24) -> ceramide-2 (C24) + mannose-(1D-myo-inositol 1-phosphate)2  (mitochondrion)
   Genes: ISC1
   Evidence: PMID 17880915, 18296751

48. IPS phospholipase C, EC 3.1.4.-
   H2O + inositol phosphomannosylinositol phosphoceramide B (C26) -> ceramide-2 (C26) + mannose-(1D-myo-inositol 1-phosphate)2  (mitochondrion)
   Genes: ISC1
   Evidence: PMID 17880915, 18296751

49. IPS phospholipase C, EC 3.1.4.-
   H2O + inositol phosphomannosylinositol phosphoceramide C (C24) -> ceramide-3 (C24) + mannose-(1D-myo-inositol 1-phosphate)2  (mitochondrion)
   Genes: ISC1
   Evidence: PMID 17880915, 18296751

50. IPS phospholipase C, EC 3.1.4.-
   H2O + inositol phosphomannosylinositol phosphoceramide C (C26) -> ceramide-3 (C26) + mannose-(1D-myo-inositol 1-phosphate)2  (mitochondrion)
   Genes: ISC1
   Evidence: PMID 17880915, 18296751

51. IPS phospholipase C, EC 3.1.4.-
   H2O + inositol phosphomannosylinositol phosphoceramide D (C24) -> ceramide-4 (C24) + mannose-(1D-myo-inositol 1-phosphate)2  (mitochondrion)
   Genes: ISC1
   Evidence: PMID 17880915, 18296751

52. IPS phospholipase C, EC 3.1.4.-
   H2O + inositol phosphomannosylinositol phosphoceramide D (C26) -> ceramide-4 (C26) + mannose-(1D-myo-inositol 1-phosphate)2  (mitochondrion)
   Genes: ISC1
   Evidence: PMID 17880915, 18296751

53. IPS phospholipase C, EC 3.1.4.-
   H2O + inositol-P-ceramide A (C24) -> 1D-myo-inositol 1-phosphate + ceramide-1 (C24) + 2 H+  (endoplasmic reticulum)
   Genes: ISC1
   Evidence: PMID 11006294, 18296751
   Note: model.S(602,511) curated (PR #222)

54. IPS phospholipase C, EC 3.1.4.-
   H2O + inositol-P-ceramide A (C26) -> 1D-myo-inositol 1-phosphate + ceramide-1 (C26) + 2 H+  (endoplasmic reticulum)
   Genes: ISC1
   Evidence: PMID 11006294, 18296751
   Note: model.S(602,512) curated (PR #222)

55. IPS phospholipase C, EC 3.1.4.-
   H2O + inositol-P-ceramide B' (C24) -> 1D-myo-inositol 1-phosphate + ceramide-2' (C24) + 2 H+  (endoplasmic reticulum)
   Genes: ISC1
   Evidence: PMID 11006294, 18296751
   Note: model.S(602,513) curated (PR #222)

56. IPS phospholipase C, EC 3.1.4.-
   H2O + inositol-P-ceramide B' (C26) -> 1D-myo-inositol 1-phosphate + ceramide-2' (C26) + 2 H+  (endoplasmic reticulum)
   Genes: ISC1
   Evidence: PMID 11006294, 18296751
   Note: model.S(602,514) curated (PR #222)

57. IPS phospholipase C, EC 3.1.4.-
   H2O + inositol-P-ceramide B (C24) -> 1D-myo-inositol 1-phosphate + ceramide-2 (C24) + 2 H+  (endoplasmic reticulum)
   Genes: ISC1
   Evidence: PMID 11006294, 18296751
   Note: model.S(602,515) curated (PR #222)

58. IPS phospholipase C, EC 3.1.4.-
   H2O + inositol-P-ceramide B (C26) -> 1D-myo-inositol 1-phosphate + ceramide-2 (C26) + 2 H+  (endoplasmic reticulum)
   Genes: ISC1
   Evidence: PMID 11006294, 18296751
   Note: model.S(602,516) curated (PR #222)

59. IPS phospholipase C, EC 3.1.4.-
   H2O + inositol-P-ceramide C (C24) -> 1D-myo-inositol 1-phosphate + ceramide-3 (C24) + 2 H+  (endoplasmic reticulum)
   Genes: ISC1
   Evidence: PMID 11006294, 18296751
   Note: model.S(602,517) curated (PR #222)

60. IPS phospholipase C, EC 3.1.4.-
   H2O + inositol-P-ceramide C (C26) -> 1D-myo-inositol 1-phosphate + ceramide-3 (C26) + 2 H+  (endoplasmic reticulum)
   Genes: ISC1
   Evidence: PMID 11006294, 18296751
   Note: model.S(602,518) curated (PR #222)

61. IPS phospholipase C, EC 3.1.4.-
   H2O + inositol-P-ceramide D (C24) -> 1D-myo-inositol 1-phosphate + ceramide-4 (C24) + 2 H+  (endoplasmic reticulum)
   Genes: ISC1
   Evidence: PMID 11006294, 18296751
   Note: model.S(602,519) curated (PR #222)

62. IPS phospholipase C, EC 3.1.4.-
   H2O + inositol-P-ceramide D (C26) -> 1D-myo-inositol 1-phosphate + ceramide-4 (C26) + 2 H+  (endoplasmic reticulum)
   Genes: ISC1
   Evidence: PMID 11006294, 18296751
   Note: model.S(602,520) curated (PR #222)

63. sphingoid base-phosphate phosphatase (phytosphingosine 1-phosphate), EC 3.1.3.-
   H2O + phytosphingosine 1-phosphate -> phosphate + phytosphingosine  (endoplasmic reticulum)
   Genes: LCB3 or YSR3
   Evidence: PMID 18296751, 9353337, 9419344

64. sphingoid base-phosphate phosphatase (sphinganine 1-phosphatase), EC 3.1.3.-
   H2O + sphinganine 1-phosphate -> phosphate + sphinganine  (endoplasmic reticulum)
   Genes: LCB3 or YSR3
   Evidence: PMID 18296751, 9353337, 9419344

65. phytosphingosine synthesis, EC 1.-.-.-
   H+ + NADPH + oxygen + sphinganine -> H2O + NADP(+) + phytosphingosine  (endoplasmic reticulum)
   Genes: SUR2
   Evidence: PMID 18296751, 9368039
   Note: MetaNetX ID curated (PR #220) | alternative MetaNetX ID MNXR110321 (PR #220)

Subsystem: Sphingolipid metabolism